A KEGG organism pathway
Organism: Shigella boydii Sb227 (serotype 4) (Prokaryotes > Bacteria > Enterobacteria > Shigella)
Derived from the reference map by orthology, which does not show that the pathway is active here.

Genes:
* ebgA (SBO_2935): evolved beta-D-galactosidase, alpha subunit [K12111; EC 3.2.1.23]
* ebgC (SBO_2936): evolved beta-D-galactosidase, beta subunit [K12112]
* SBO_1171: putative alpha-mannosidase [K01191; EC 3.2.1.24]

Name of this pathway: Other glycan degradation - Shigella boydii Sb227 (serotype 4)
KEGG pathway sbo00511
Class: Metabolism > Glycan biosynthesis and metabolism
